A KEGG organism pathway
Organism: Manihot esculenta (cassava) (Eukaryotes > Plants > Eudicots > Spurge family) (part 2 of 2)
Genes are placed on KEGG's reference pathway by orthology. The organism may not use every step.

Reaction sequence 13
(4) ADP => ATP. ATP + NDP <=> ADP + Nucleoside triphosphate (R00331, EC 2.7.4.6). Catalysed by nucleoside-diphosphate kinase: 110605269, 110616370, 110617313, 110619185, 110630920.

Reaction sequence 14
(1) Octanoyl-[acp] => [Lipoyl-carrier protein E2]-N6-octanoyl-L-lysine. Octanoyl-[acp] + Lipoyl-carrier protein E2 <=> [Lipoyl-carrier protein E2]-N6-octanoyl-L-lysine + Acyl-carrier protein (R12427, EC 2.3.1.181). Catalysed by lipoyl(octanoyl) transferase: 110614611.
(2) [Lipoyl-carrier protein E2]-N6-octanoyl-L-lysine => Enzyme N6-(dihydrolipoyl)lysine. [Lipoyl-carrier protein E2]-N6-octanoyl-L-lysine + [Fe-S] cluster scaffold protein carrying a [4Fe-4S]2+ cluster + 2 S-Adenosyl-L-methionine + 2 Reduced [2Fe-2S] ferredoxin + 8 H+ <=> Enzyme N6-(dihydrolipoyl)lysine + [Fe-S] cluster scaffold protein + 2 Hydrogen sulfide + 4 Fe2+ + 2 L-Methionine + 2 5'-Deoxyadenosine + 2 Oxidized [2Fe-2S] ferredoxin (R12423, EC 2.8.1.8). Catalysed by lipoyl synthase: 110612740, 110630235.
(3) From the substrate of step 1: Octanoyl-[acp] => [Glycine cleavage system H]-N6-octanoyl-L-lysine. Octanoyl-[acp] + Glycine cleavage system H <=> [Glycine cleavage system H]-N6-octanoyl-L-lysine + Acyl-carrier protein (R12428, EC 2.3.1.181). Catalysed by lipoyl(octanoyl) transferase: 110614611; lipoyl(octanoyl) transferase 2: 110631295.
(4) [Glycine cleavage system H]-N6-octanoyl-L-lysine => Dihydrolipoylprotein. [Glycine cleavage system H]-N6-octanoyl-L-lysine + [Fe-S] cluster scaffold protein carrying a [4Fe-4S]2+ cluster + 2 S-Adenosyl-L-methionine + 2 Reduced [2Fe-2S] ferredoxin + 8 H+ <=> Dihydrolipoylprotein + [Fe-S] cluster scaffold protein + 2 Hydrogen sulfide + 4 Fe2+ + 2 L-Methionine + 2 5'-Deoxyadenosine + 2 Oxidized [2Fe-2S] ferredoxin (R12424, EC 2.8.1.8). Catalysed by lipoyl synthase: 110612740, 110630235.

Reaction sequence 15
(1) L-Glutamate => gamma-L-Glutamyl-L-cysteine. ATP + L-Glutamate + L-Cysteine <=> ADP + Orthophosphate + gamma-L-Glutamyl-L-cysteine (R00894, EC 6.3.2.2). Catalysed by glutamate---cysteine ligase: 110609607.
(2) gamma-L-Glutamyl-L-cysteine => Glutathione. ATP + gamma-L-Glutamyl-L-cysteine + Glycine <=> ADP + Orthophosphate + Glutathione (R00497, EC 6.3.2.3). Catalysed by glutathione synthase: 110620972, 110622968.

Reaction sequence 16
(1) Homogentisate + all-trans-Nonaprenyl diphosphate => 2-Methyl-6-solanyl-1,4-benzoquinol. Homogentisate + all-trans-Nonaprenyl diphosphate <=> 2-Methyl-6-solanyl-1,4-benzoquinol + Diphosphate + CO2 (R08782, EC 2.5.1.117). Catalysed by homogentisate solanesyltransferase: 110621278.
(2) 2-Methyl-6-solanyl-1,4-benzoquinol => Plastoquinol-9. S-Adenosyl-L-methionine + 2-Methyl-6-solanyl-1,4-benzoquinol <=> S-Adenosyl-L-homocysteine + Plastoquinol-9 (R10709, EC 2.1.1.295). Catalysed by MPBQ/MSBQ methyltransferase: 110602226, 110611451, 110615165.

Reaction sequence 17 (genes listed for only part of it)
(1) Malonyl-[acyl-carrier protein] => Malonyl-[acp] methyl ester. Reaction R09543. No gene is listed for this step.
(2) Malonyl-[acp] methyl ester => 3-Ketoglutaryl-[acp] methyl ester. Malonyl-[acp] methyl ester + Malonyl-[acyl-carrier protein] <=> 3-Ketoglutaryl-[acp] methyl ester + CO2 + Acyl-carrier protein (R10115, EC 2.3.1.179). Catalysed by 3-oxoacyl-[acyl-carrier-protein] synthase II: 110601652, 110604121, 110609842, 110611443, 110613680, 110630345.
(3) 3-Ketoglutaryl-[acp] methyl ester => 3-Hydroxyglutaryl-[acp] methyl ester. 3-Ketoglutaryl-[acp] methyl ester + NADPH + H+ <=> 3-Hydroxyglutaryl-[acp] methyl ester + NADP+ (R10116, EC 1.1.1.100). Catalysed by 3-oxoacyl-[acyl-carrier protein] reductase: 110608053, 110621340, 110622094, 110628488.
(4) 3-Hydroxyglutaryl-[acp] methyl ester => Enoylglutaryl-[acp] methyl ester. 3-Hydroxyglutaryl-[acp] methyl ester <=> Enoylglutaryl-[acp] methyl ester + H2O (R10117, EC 4.2.1.59). Catalysed by 3-hydroxyacyl-[acyl-carrier-protein] dehydratase: 110615569.
(5) Enoylglutaryl-[acp] methyl ester => Glutaryl-[acp] methyl ester. Enoylglutaryl-[acp] methyl ester + NADPH + H+ <=> Glutaryl-[acp] methyl ester + NADP+ (R10118, EC 1.3.1.10). Catalysed by enoyl-[acyl-carrier protein] reductase I: 110600842, 110621720.
(6) Glutaryl-[acp] methyl ester => 3-Ketopimeloyl-[acp] methyl ester. Glutaryl-[acp] methyl ester + Malonyl-[acyl-carrier protein] <=> 3-Ketopimeloyl-[acp] methyl ester + CO2 + Acyl-carrier protein (R10119, EC 2.3.1.179). Catalysed by 3-oxoacyl-[acyl-carrier-protein] synthase II: 110601652, 110604121, 110609842, 110611443, 110613680, 110630345.
(7) 3-Ketopimeloyl-[acp] methyl ester => 3-Hydroxypimeloyl-[acp] methyl ester. 3-Ketopimeloyl-[acp] methyl ester + NADPH + H+ <=> 3-Hydroxypimeloyl-[acp] methyl ester + NADP+ (R10120, EC 1.1.1.100). Catalysed by 3-oxoacyl-[acyl-carrier protein] reductase: 110608053, 110621340, 110622094, 110628488.
(8) 3-Hydroxypimeloyl-[acp] methyl ester => Enoylpimeloyl-[acp] methyl ester. 3-Hydroxypimeloyl-[acp] methyl ester <=> Enoylpimeloyl-[acp] methyl ester + H2O (R10121, EC 4.2.1.59). Catalysed by 3-hydroxyacyl-[acyl-carrier-protein] dehydratase: 110615569.
(9) Enoylpimeloyl-[acp] methyl ester => Pimeloyl-[acyl-carrier protein] methyl ester. Enoylpimeloyl-[acp] methyl ester + NADPH + H+ <=> Pimeloyl-[acyl-carrier protein] methyl ester + NADP+ (R10122, EC 1.3.1.10). Catalysed by enoyl-[acyl-carrier protein] reductase I: 110600842, 110621720.
(10) Pimeloyl-[acyl-carrier protein] methyl ester => Pimeloyl-[acyl-carrier protein]. Reaction R09725. No gene is listed for this step.

Reaction sequence 18 (genes listed for only part of it)
(1) L-Glutamyl-tRNA(Glu) => (S)-4-Amino-5-oxopentanoate. Reaction R04109 (110615224, 110624253), as in step 2 of reaction sequence 1.
(2) (S)-4-Amino-5-oxopentanoate => 5-Aminolevulinate. Reaction R02272 (110617744, 110631338), as in step 3 of reaction sequence 1.
(3) 5-Aminolevulinate => Porphobilinogen. Reaction R00036 (110606158, 110608976), as in step 4 of reaction sequence 1.
(4) Porphobilinogen => Hydroxymethylbilane. Reaction R00084 (110627009), as in step 5 of reaction sequence 1.
(5) Hydroxymethylbilane => Uroporphyrinogen III. Reaction R03165 (110605855, 110614517), as in step 6 of reaction sequence 1.
(6) Uroporphyrinogen III => Coproporphyrinogen III. Reaction R03197 (110611944, 110619094, 110625180), as in step 7 of reaction sequence 1.
(7) Coproporphyrinogen III => Coproporphyrin III. Coproporphyrinogen III + 3 Oxygen <=> Coproporphyrin III + 3 Hydrogen peroxide (R04178, EC 1.3.3.15). Catalysed by protoporphyrinogen/coproporphyrinogen III oxidase: 110602180, 110615795.
(8) Coproporphyrin III => Fe-coproporphyrin III. Fe-coproporphyrin III + 2 H+ <=> Coproporphyrin III + Fe2+ (R11329, EC 4.99.1.9). Catalysed by protoporphyrin/coproporphyrin ferrochelatase: 110611834, 110629971.
(9) Fe-coproporphyrin III => Heme. Reaction R11522. No gene is listed for this step.

Reaction sequence 19 (genes listed for only part of it)
(1) L-Glutamyl-tRNA(Glu) => (S)-4-Amino-5-oxopentanoate. Reaction R04109 (110615224, 110624253), as in step 2 of reaction sequence 1.
(2) (S)-4-Amino-5-oxopentanoate => 5-Aminolevulinate. Reaction R02272 (110617744, 110631338), as in step 3 of reaction sequence 1.
(3) 5-Aminolevulinate => Porphobilinogen. Reaction R00036 (110606158, 110608976), as in step 4 of reaction sequence 1.
(4) Porphobilinogen => Hydroxymethylbilane. Reaction R00084 (110627009), as in step 5 of reaction sequence 1.
(5) Hydroxymethylbilane => Uroporphyrinogen III. Reaction R03165 (110605855, 110614517), as in step 6 of reaction sequence 1.
(6) Uroporphyrinogen III => Precorrin 2. 2 S-Adenosyl-L-methionine + Uroporphyrinogen III <=> 2 S-Adenosyl-L-homocysteine + Precorrin 2 (R03194, EC 2.1.1.107). Catalysed by uroporphyrin-III C-methyltransferase: 110619777, 110624361.
(7) Precorrin 2 => Sirohydrochlorin. Reaction R03947. No gene is listed for this step.
(8) Sirohydrochlorin => Siroheme. Siroheme + 2 H+ <=> Fe2+ + Sirohydrochlorin (R02864, EC 4.99.1.4). Catalysed by sirohydrochlorin ferrochelatase: 110605517.

Reaction sequence 20 (genes listed for only part of it)
(1) 4-Hydroxybenzoate + all-trans-Polyprenyl diphosphate => 4-Hydroxy-3-polyprenylbenzoate. all-trans-Polyprenyl diphosphate + 4-Hydroxybenzoate <=> 4-Hydroxy-3-polyprenylbenzoate + Diphosphate (R05000, EC 2.5.1.39). Catalysed by 4-hydroxybenzoate polyprenyltransferase: 110626153.
(2) 4-Hydroxy-3-polyprenylbenzoate => 3,4-Dihydroxy-5-polyprenylbenzoate. 4-Hydroxy-3-polyprenylbenzoate + 2 Reduced [2Fe-2S] ferredoxin + Oxygen + 2 H+ <=> 3,4-Dihydroxy-5-polyprenylbenzoate + 2 Oxidized [2Fe-2S] ferredoxin + H2O (R08770, EC 1.14.15.45). Catalysed by 4-hydroxy-3-polyprenylbenzoate 5-hydroxylase / 2-methoxy-6-polyprenylphenol 4-hydroxylase: 110612007.
(3) 3,4-Dihydroxy-5-polyprenylbenzoate => 3-Methoxy-4-hydroxy-5-polyprenylbenzoate. 3,4-Dihydroxy-5-polyprenylbenzoate + S-Adenosyl-L-methionine <=> 3-Methoxy-4-hydroxy-5-polyprenylbenzoate + S-Adenosyl-L-homocysteine (R08771, EC 2.1.1.114). Catalysed by polyprenyldihydroxybenzoate methyltransferase / 3-demethylubiquinol 3-O-methyltransferase: 110605603, 110627749.
(4) 3-Methoxy-4-hydroxy-5-polyprenylbenzoate => 2-Polyprenyl-6-methoxyphenol. 3-Methoxy-4-hydroxy-5-polyprenylbenzoate <=> 2-Polyprenyl-6-methoxyphenol + CO2 (R08772, EC 4.1.1.130). Catalysed by 4-hydroxy-3-methoxy-5-polyprenylbenzoate decarboxylase: 110614260.
(5) 2-Polyprenyl-6-methoxyphenol => 2-Methoxy-6-all-trans-polyprenyl-1,4-benzoquinol. 2-Polyprenyl-6-methoxyphenol + 2 Reduced [2Fe-2S] ferredoxin + Oxygen + 2 H+ <=> 2-Methoxy-6-all-trans-polyprenyl-1,4-benzoquinol + 2 Oxidized [2Fe-2S] ferredoxin + H2O (R13426, EC 1.14.15.46). Catalysed by 4-hydroxy-3-polyprenylbenzoate 5-hydroxylase / 2-methoxy-6-polyprenylphenol 4-hydroxylase: 110612007.
(6) 2-Methoxy-6-all-trans-polyprenyl-1,4-benzoquinol => 5-Methoxy-2-methyl-3-(all-trans-polyprenyl)benzene-1,4-diol. S-Adenosyl-L-methionine + 2-Methoxy-6-all-trans-polyprenyl-1,4-benzoquinol <=> S-Adenosyl-L-homocysteine + 5-Methoxy-2-methyl-3-(all-trans-polyprenyl)benzene-1,4-diol (R09737, EC 2.1.1.201). Catalysed by 2-methoxy-6-polyprenyl-1,4-benzoquinol methylase: 110620049.
(7) 5-Methoxy-2-methyl-3-(all-trans-polyprenyl)benzene-1,4-diol => 2-Polyprenyl-3-methyl-6-methoxy-1,4-benzoquinone. Reaction R13456. No gene is listed for this step.
(8) 2-Polyprenyl-3-methyl-6-methoxy-1,4-benzoquinone => 2-Polyprenyl-3-methyl-5-hydroxy-6-methoxy-1,4-benzoquinone. Reaction R13408. No gene is listed for this step.
(9) 2-Polyprenyl-3-methyl-5-hydroxy-6-methoxy-1,4-benzoquinone => Ubiquinone. 2-Polyprenyl-3-methyl-5-hydroxy-6-methoxy-1,4-benzoquinone + S-Adenosyl-L-methionine <=> Ubiquinone + S-Adenosyl-L-homocysteine (R08781, EC 2.1.1.64). Catalysed by polyprenyldihydroxybenzoate methyltransferase / 3-demethylubiquinol 3-O-methyltransferase: 110605603, 110627749.

Reaction sequence 21 (genes listed for only part of it)
(1) D-Glucose 1-phosphate => UDP-glucose. UTP + D-Glucose 1-phosphate <=> Diphosphate + UDP-glucose (R00289, EC 2.7.7.9). Catalysed by UTP--glucose-1-phosphate uridylyltransferase: 110609274, 110617100, 110621198.
(2) UDP-glucose => UDP-glucuronate. UDP-glucose + H2O + 2 NAD+ <=> UDP-glucuronate + 2 NADH + 2 H+ (R00286, EC 1.1.1.22). Catalysed by UDPglucose 6-dehydrogenase: 110608178, 110617018, 110630317, 110631202.
(3) UDP-glucuronate => beta-D-Glucuronoside. Reaction R01383. No gene is listed for this step.
(4) beta-D-Glucuronoside => D-Glucuronate. Reaction R01478. No gene is listed for this step.
(5) D-Glucuronate => L-Gulonate. L-Gulonate + NADP+ <=> D-Glucuronate + NADPH + H+ (R01481, EC 1.1.1.2). Catalysed by alcohol dehydrogenase (NADP+): 110619518, 110620038, 110620272, 110621276, 110621823, 110623649, 122721226.
(6) L-Gulonate => L-Gulono-1,4-lactone. Reaction R02933. No gene is listed for this step.
(7) L-Gulono-1,4-lactone => Ascorbate. L-Gulono-1,4-lactone + Oxygen <=> L-xylo-Hexulonolactone + Hydrogen peroxide (R03184, EC 1.1.3.8). Catalysed by L-gulonolactone oxidase: 110610798, 110615155. Then: Ascorbate <=> L-xylo-Hexulonolactone (R00647). Non-enzymatic. Alternatively: L-Gulono-1,4-lactone + Oxygen <=> Ascorbate + Hydrogen peroxide (R10053, EC 1.1.3.8). Catalysed by L-gulonolactone oxidase: 110610798, 110615155.

Reaction sequence 22 (genes listed for only part of it)
(1) L-Valine <=> 3-Methyl-2-oxobutanoic acid. L-Valine + 2-Oxoglutarate <=> 3-Methyl-2-oxobutanoic acid + L-Glutamate (R01214, EC 2.6.1.42). Catalysed by branched-chain amino acid aminotransferase: 110605897, 110606928, 110614661, 110614665, 110628677, 110628991.
(2) 3-Methyl-2-oxobutanoic acid => 2-Dehydropantoate. 5,10-Methylenetetrahydrofolate + 3-Methyl-2-oxobutanoic acid + H2O <=> Tetrahydrofolate + 2-Dehydropantoate (R01226, EC 2.1.2.11). Catalysed by 3-methyl-2-oxobutanoate hydroxymethyltransferase: 110615500.
(3) 2-Dehydropantoate => (R)-Pantoate. Reaction R02472. No gene is listed for this step.
(4) New starting compound: L-Aspartate => beta-Alanine. Reaction R00489. No gene is listed for this step.
(5) (R)-Pantoate + beta-Alanine => Pantothenate. ATP + (R)-Pantoate + beta-Alanine <=> AMP + Diphosphate + Pantothenate (R02473, EC 6.3.2.1). Catalysed by pantoate--beta-alanine ligase: 110628136.

Reaction sequence 23 (genes listed for only part of it)
(1) Tetrahydrofolate => 5,10-Methylenetetrahydrofolate. 5,10-Methylenetetrahydrofolate + Glycine + H2O <=> Tetrahydrofolate + L-Serine (R00945, EC 2.1.2.1). Catalysed by glycine hydroxymethyltransferase: 110601861, 110602559, 110604068, 110606415, 110607048, 110610302, 110619493, 110628494, 110630137.
(2) 5,10-Methylenetetrahydrofolate <=> 5,10-Methenyltetrahydrofolate. Reaction R01220. No gene is listed for this step.
(3) 5,10-Methenyltetrahydrofolate <=> 10-Formyltetrahydrofolate. Reaction R01655. No gene is listed for this step.
(4) 10-Formyltetrahydrofolate => Tetrahydrofolate. Tetrahydrofolate + Formate + ATP <=> ADP + Orthophosphate + 10-Formyltetrahydrofolate (R00943, EC 6.3.4.3). Catalysed by formate--tetrahydrofolate ligase: 110611350.

Further reactions
2-Oxo-3-hydroxy-4-phosphobutanoate <=> O-Phospho-4-hydroxy-L-threonine. O-Phospho-4-hydroxy-L-threonine + 2-Oxoglutarate <=> 2-Oxo-3-hydroxy-4-phosphobutanoate + L-Glutamate (R05085, EC 2.6.1.52). Catalysed by phosphoserine aminotransferase: 110600099, 110609055.
Pyridoxine phosphate => Pyridoxal phosphate. Pyridoxine phosphate + Oxygen <=> Hydrogen peroxide + Pyridoxal phosphate (R00278, EC 1.4.3.5). Catalysed by pyridoxamine 5'-phosphate oxidase: 110614773.
L-Glutamine => Carbamoyl phosphate. 2 ATP + L-Glutamine + HCO3- + H2O <=> 2 ADP + Orthophosphate + L-Glutamate + Carbamoyl phosphate (R00575, EC 6.3.5.5). Catalysed by carbamoyl-phosphate synthase large subunit: 110614098; carbamoyl-phosphate synthase small subunit: 110630206.
Carbamoyl phosphate => N-Carbamoyl-L-aspartate. Carbamoyl phosphate + L-Aspartate <=> Orthophosphate + N-Carbamoyl-L-aspartate (R01397, EC 2.1.3.2). Catalysed by aspartate carbamoyltransferase catalytic subunit: 110600991.
N-Carbamoyl-L-aspartate => (S)-Dihydroorotate. (S)-Dihydroorotate + H2O <=> N-Carbamoyl-L-aspartate (R01993, EC 3.5.2.3). Catalysed by dihydroorotase: 110609301.
(S)-Dihydroorotate => Orotate. (S)-Dihydroorotate + Quinone <=> Orotate + Hydroquinone (R01868, EC 1.3.5.2). Catalysed by dihydroorotate dehydrogenase: 110601749.
Orotate + 5-Phospho-alpha-D-ribose 1-diphosphate => Orotidine 5'-phosphate. Orotidine 5'-phosphate + Diphosphate <=> Orotate + 5-Phospho-alpha-D-ribose 1-diphosphate (R01870, EC 2.4.2.10). Catalysed by uridine monophosphate synthetase: 110626560.
Orotidine 5'-phosphate => UMP. Orotidine 5'-phosphate <=> UMP + CO2 (R00965, EC 4.1.1.23). Catalysed by uridine monophosphate synthetase: 110626560.
3-Aminopropanal => beta-Alanine. 3-Aminopropanal + NAD+ + H2O <=> beta-Alanine + NADH + H+ (R00904, EC 1.2.1.3). Catalysed by aldehyde dehydrogenase (NAD+): 110599857, 110605062, 110606016, 110606159, 110607120, 110617055, 110628642, 110630203, 110630855.
8-Amino-7-(carboxyamino)nonanoate => Dethiobiotin. 8-Amino-7-(carboxyamino)nonanoate + ATP <=> Dethiobiotin + ADP + Orthophosphate (R12934, EC 6.3.3.3). Catalysed by bifunctional dethiobiotin synthetase / spermidine---8-amino-7-oxononanoate transaminase: 110617283.
D-Ribose 5-phosphate + D-Glyceraldehyde 3-phosphate + L-Glutamine => Pyridoxal phosphate. D-Ribose 5-phosphate + D-Glyceraldehyde 3-phosphate + L-Glutamine <=> Pyridoxal phosphate + L-Glutamate + 3 H2O + Orthophosphate (R10089, EC 4.3.3.6). Catalysed by pyridoxal 5'-phosphate synthase pdxS subunit: 110613092, 110613697, 110623171, 110625551; pyridoxal 5'-phosphate synthase pdxT subunit: 110612502.
Chorismate => 4-Amino-4-deoxychorismate. Chorismate + L-Glutamine <=> 4-Amino-4-deoxychorismate + L-Glutamate (R01716, EC 2.6.1.85). Catalysed by para-aminobenzoate synthetase: 110619306.
4-Amino-4-deoxychorismate => 4-Aminobenzoate. 4-Amino-4-deoxychorismate <=> 4-Aminobenzoate + Pyruvate (R05553, EC 4.1.3.38). Catalysed by 4-amino-4-deoxychorismate lyase: 110602285, 110602571, 110610822, 110611970, 122721863.
Phylloquinone => Phylloquinol. Phylloquinone + NADH + H+ <=> Phylloquinol + NAD+ (R03816, EC 1.6.5.2). Catalysed by NAD(P)H dehydrogenase (quinone): 110600759, 110601932, 110603548, 110604506, 110612127, 110614899, 110629156.
Heme => Heme O. Heme + H2O + trans,trans-Farnesyl diphosphate <=> Heme O + Diphosphate (R07411, EC 2.5.1.141). Catalysed by heme o synthase: 110615641.
Heme O => Heme A. Heme O + H2O + 2 Acceptor <=> Heme A + 2 Reduced acceptor (R07412, EC 1.17.99.9). Catalysed by heme a synthase: 110608140.
GTP => 7,8-Dihydroneopterin 3'-triphosphate. GTP + H2O <=> 7,8-Dihydroneopterin 3'-triphosphate + Formate (R00424, EC 3.5.4.16). Catalysed by GTP cyclohydrolase IA: 110628480, 110629877.
4-Methyl-5-(2-phosphooxyethyl)thiazole + 4-Amino-5-hydroxymethyl-2-methylpyrimidine diphosphate => Thiamin monophosphate. 4-Amino-5-hydroxymethyl-2-methylpyrimidine diphosphate + 4-Methyl-5-(2-phosphooxyethyl)thiazole <=> Diphosphate + Thiamin monophosphate (R03223, EC 2.5.1.3). Catalysed by hydroxymethylpyrimidine kinase / phosphomethylpyrimidine kinase / thiamine-phosphate diphosphorylase: 110625111.
Menaquinone => Menaquinol. Menaquinone + H+ + NADH <=> Menaquinol + NAD+ (R02964, EC 1.6.5.2). Catalysed by NAD(P)H dehydrogenase (quinone): 110600759, 110601932, 110603548, 110604506, 110612127, 110614899, 110629156.
NAD+ => NADP+. ATP + NAD+ <=> ADP + NADP+ (R00104, EC 2.7.1.23). Catalysed by NAD+ kinase: 110600185, 110601218, 110606709, 110617726.
Dihydrofolate <=> Folate. Dihydrofolate + NAD+ <=> Folate + NADH + H+ (R02235, EC 1.5.1.3). Catalysed by dihydrofolate reductase / thymidylate synthase: 110606532, 110613044, 110626513.
Folate => Tetrahydrofolate. Tetrahydrofolate + 2 NAD+ <=> Folate + 2 NADH + 2 H+ (R00937, EC 1.5.1.3). Catalysed by dihydrofolate reductase / thymidylate synthase: 110606532, 110613044, 110626513.
Tetrahydrofolate <=> THF-L-glutamate. ATP + Tetrahydrofolate + L-Glutamate <=> ADP + Orthophosphate + THF-L-glutamate (R00942, EC 6.3.2.17). Catalysed by folylpolyglutamate synthase: 110620846, 110622226, 110624870, 110624872.
Folate => Tetrahydrofolate. Tetrahydrofolate + 2 NADP+ <=> Folate + 2 NADPH + 2 H+ (R00940, EC 1.5.1.3). Catalysed by dihydrofolate reductase / thymidylate synthase: 110606532, 110613044, 110626513.
Dihydrofolate <=> Folate. Dihydrofolate + NADP+ <=> Folate + NADPH + H+ (R02236, EC 1.5.1.3). Catalysed by dihydrofolate reductase / thymidylate synthase: 110606532, 110613044, 110626513.
UDP-glucuronate <=> UDP-D-galacturonate (R01385, EC 5.1.3.6). Catalysed by UDP-glucuronate 4-epimerase: 110600041, 110601871, 110611584, 110615761, 110616126, 110618336, 110628660, 110630800.
D-Galacturonate => L-Galactonate. L-Galactonate + NADP+ <=> D-Galacturonate + NADPH + H+ (R07676, EC 1.1.1.365). Catalysed by D-galacturonate reductase: 110604780, 110605509.
4-Amino-5-hydroxymethyl-2-methylpyrimidine => 4-Amino-2-methyl-5-(phosphooxymethyl)pyrimidine. ATP + 4-Amino-5-hydroxymethyl-2-methylpyrimidine <=> ADP + 4-Amino-2-methyl-5-(phosphooxymethyl)pyrimidine (R03471, EC 2.7.1.49). Catalysed by hydroxymethylpyrimidine kinase / phosphomethylpyrimidine kinase / thiamine-phosphate diphosphorylase: 110625111.
5-(2-Hydroxyethyl)-4-methylthiazole => 4-Methyl-5-(2-phosphooxyethyl)thiazole. ATP + 5-(2-Hydroxyethyl)-4-methylthiazole <=> ADP + 4-Methyl-5-(2-phosphooxyethyl)thiazole (R04448, EC 2.7.1.50). Catalysed by hydroxyethylthiazole kinase: 110601629, 110610461.
Enzyme N6-(dihydrolipoyl)lysine <=> Enzyme N6-(lipoyl)lysine. Enzyme N6-(dihydrolipoyl)lysine + NAD+ <=> Enzyme N6-(lipoyl)lysine + NADH + H+ (R07618, EC 1.8.1.4). Catalysed by dihydrolipoyl dehydrogenase: 110602122, 110611729, 110612238.
Pyridoxal <=> Pyridoxal phosphate. Pyridoxal phosphate + H2O <=> Pyridoxal + Orthophosphate (R00173, EC 3.1.3.74). Catalysed by pyridoxal phosphate phosphatase PHOSPHO2: 110603050, 110611093, 110613151, 110625978.
Pyridoxal <=> Pyridoxal phosphate. ATP + Pyridoxal <=> ADP + Pyridoxal phosphate (R00174, EC 2.7.1.35). Catalysed by pyridoxine kinase: 110619635.
L-Methionine => S-Adenosyl-L-methionine. Orthophosphate + Diphosphate + S-Adenosyl-L-methionine <=> ATP + L-Methionine + H2O (R00177, EC 2.5.1.6). Catalysed by S-adenosylmethionine synthetase: 110613058, 110613582, 110615129, 110621201, 110621264, 110623206.
Nicotinate => Nicotinate D-ribonucleotide. Nicotinate D-ribonucleotide + Diphosphate + ADP + Orthophosphate <=> Nicotinate + 5-Phospho-alpha-D-ribose 1-diphosphate + ATP + H2O + H+ (R01724, EC 6.3.4.21). Catalysed by nicotinate phosphoribosyltransferase: 110628625.
Pyridoxine <=> Pyridoxine phosphate. ATP + Pyridoxine <=> ADP + Pyridoxine phosphate (R01909, EC 2.7.1.35). Catalysed by pyridoxine kinase: 110619635.
Pyridoxine <=> Pyridoxine phosphate. Pyridoxine + Orthophosphate <=> Pyridoxine phosphate + H2O (R01911, EC 3.1.3.74). Catalysed by pyridoxal phosphate phosphatase PHOSPHO2: 110603050, 110611093, 110613151, 110625978.
3-(4-Hydroxyphenyl)pyruvate => Homogentisate. 3-(4-Hydroxyphenyl)pyruvate + Oxygen <=> Homogentisate + CO2 (R02521, EC 1.13.11.27). Catalysed by 4-hydroxyphenylpyruvate dioxygenase: 110609376.
L-Cysteine => [Enzyme]-S-sulfanylcysteine. [Enzyme]-cysteine + L-Cysteine <=> [Enzyme]-S-sulfanylcysteine + L-Alanine (R07460, EC 2.8.1.7). Catalysed by cysteine desulfurase: 110628294.
Retinol <=> Retinal. Retinol + NADP+ <=> Retinal + NADPH + H+ (R08379, EC 1.1.1.300). Catalysed by retinol dehydrogenase 12: 110622567.
THF-polyglutamate <=> THF-polyglutamate. ATP + THF-polyglutamate(n) + L-Glutamate <=> ADP + Orthophosphate + THF-polyglutamate(n+1) (R04241, EC 6.3.2.17). Catalysed by folylpolyglutamate synthase: 110620846, 110622226, 110624870, 110624872.
THF-polyglutamate => Tetrahydrofolate. THF-polyglutamate + (n-1) H2O <=> Tetrahydrofolate + (n-1) L-Glutamate (R04242, EC 3.4.19.9). Catalysed by gamma-glutamyl hydrolase: 110602166, 110610408.

The pathway described above: Biosynthesis of cofactors - Manihot esculenta (cassava)
KEGG pathway mesc01240

Modules complete in this genome
Tocopherol/tocotorienol biosynthesis, homogentisate + phytyl/geranylgeranyl-PP => tocopherol/tocotorienol (M00112)
Riboflavin biosynthesis, plants and bacteria, GTP => riboflavin/FMN/FAD (M00125)
Tetrahydrofolate biosynthesis, GTP => THF (M00126)
Adenine ribonucleotide biosynthesis, IMP => ADP,ATP (M00049)
Pyrimidine ribonucleotide biosynthesis, UMP => UDP/UTP,CDP/CTP (M00052)
Ascorbate biosynthesis, plants, fructose-6P => ascorbate (M00114)
NAD biosynthesis, aspartate => quinolinate => NAD (M00115)
Glutathione biosynthesis, glutamate => glutathione (M00118)
Coenzyme A biosynthesis, pantothenate => CoA (M00120)
Heme biosynthesis, plants and bacteria, glutamate => heme (M00121)
Biotin biosynthesis, pimeloyl-ACP/CoA => biotin (M00123)
Lipoic acid biosynthesis, plants and bacteria, octanoyl-ACP => dihydrolipoyl-E2/H (M00881)
Lipoic acid biosynthesis, eukaryotes, octanoyl-ACP => dihydrolipoyl-H (M00882)
Molybdenum cofactor biosynthesis, GTP => molybdenum cofactor (M00880)
Phylloquinone biosynthesis, chorismate (+ phytyl-PP) => phylloquinol (M00932)
Plastoquinone biosynthesis, homogentisate + solanesyl-PP => plastoquinol (M00933)
Pyridoxal phosphate biosynthesis, R5P + glyceraldehyde-3P + glutamine => pyridoxal-P (M00916)
Thiamine biosynthesis, plants, AIR (+ NAD+) => TMP/thiamine/TPP (M00897)
